Nitrogen metabolism in Nevskia ramosa DSM 11499
Subsystem of EMBL GEMs Nevskia ramosa DSM 11499, a genome-scale metabolic model of Nevskia ramosa DSM 11499. It holds 11 reactions and 10 genes.
The model file names no subsystems; reactions are grouped by the subsystem or pathway that their identifiers have in BiGG, VMH, KEGG or MetaCyc, so a group may be only a fragment of its pathway.

reaction | equation | compartment | EC | gene rule | PMID
AGMDA: Agmatine deaminase | Agmatine + H2O → H+ + Ammonium + N-Carbamoylputrescine | cytosol | 3.5.3.12 | WP_022977664.1 | -
CBPAH: N-carbamoylputrescine amidohydrolase | 2 H+ + 2 H2O + N-Carbamoylputrescine → Bicarbonate + Ammonium + Putrescine | cytosol | - | WP_022977663.1 | -
ALLTN: Allantoinase | Allantoin + H2O → Allantoate + H+ | cytosol | 3.5.2.5 | WP_022975913.1 or WP_022978543.1 | -
GLYCL_2: GLYCL 2 | CO2 + 5,10-Methylenetetrahydrofolate + NADH + Ammonium → Glycine + NAD+ + 5,6,7,8-Tetrahydrofolate | cytosol | 2.1.2.10 | WP_022975862.1 | -
H2CO3D: Carboxylic acid dissociation | CO2 + H2O ⇌ Carbonic acid | cytosol | - | WP_022976113.1 or WP_022976114.1 | -
NO3R2bpp: Nitrate reductase (Menaquinol-8) (periplasm) | Menaquinol 8 [cytosol] + Nitrate [periplasm] → Menaquinone 8 [cytosol] + H2O [periplasm] + Nitrite [periplasm] | several | 1.7.99.4 | - | -
NTRIR4pp: Nitrite Reductase (Menaquinole-8, periplasm) | 3 Menaquinol 8 [cytosol] + 2 H+ [periplasm] + Nitrite [periplasm] → 3 Menaquinone 8 [cytosol] + 2 H2O [periplasm] + Ammonium [periplasm] | several | - | - | -
NODOx: Nitric oxide dioxygenase | NADH + 2 Nitric oxide + 2 O2 → H+ + NAD+ + 2 Nitrate | cytosol | 1.14.12.17 | WP_022976239.1 | -
NAR_syn: Ferredoxin-nitrate reductase | 2 H+ + Nitrate + 2 Reduced ferredoxin → H2O + Nitrite + 2 Oxidized ferredoxin | cytosol | 1.7.7.2 | WP_022977666.1 | -
NODOy: Nitric oxide dioxygenase | NADPH + 2 Nitric oxide + 2 O2 → H+ + NADP+ + 2 Nitrate | cytosol | 1.14.12.17 | WP_022976239.1 | -
UGLYCH: Ureidoglycolate hydrolase | 2 H+ + H2O + (-)-Ureidoglycolate → CO2 + Glyoxylate + 2 Ammonium | cytosol | 3.5.3.19 | WP_033418307.1 | -

Genes: WP_022977664.1, WP_022975913.1, WP_022978543.1, WP_022977663.1, WP_022975862.1, WP_022976113.1, WP_022976114.1, WP_022977666.1, WP_022976239.1, WP_033418307.1